Arginine biosynthesis in an organism or community that the file does not name
Subsystem of workspaceSIIIKEstillAddingMetsAndMBs12thSep (franciscozorrilla/Chalmers-iGEM2018), a genome-scale metabolic model of an organism or community that the file does not name. It holds 19 reactions and 20 genes.

- ATP + N-acetyl-L-glutamate → ADP + N-acetyl-L-gamma-glutamyl phosphate in the system. acetylglutamate kinase (EC 1.2.1.38, 2.7.2.8), encoded by KQC44383.1. Included by getModelFromHomology
- H+ + N-acetyl-L-gamma-glutamyl phosphate + NADPH → 2-acetamido-5-oxopentanoate + NADP(+) + phosphate in the system. N-acetyl-g-glutamyl-phosphate reductase (EC 1.2.1.38, 2.7.2.8), encoded by KQC44383.1. Included by getModelFromHomology
- 2-acetamido-5-oxopentanoate + L-glutamate → 2-oxoglutarate + N(2)-acetyl-L-ornithine in the system. acteylornithine transaminase (EC 2.6.1.11), encoded by KQC41265.1. Included by getModelFromHomology
- 2-oxoglutarate + L-aspartate ⇌ L-glutamate + oxaloacetate in the system. aspartate transaminase (EC 2.6.1.1), encoded by KQC42154.1 or KQC42727.1. Included by getModelFromHomology
- L-glutamate + oxaloacetate → 2-oxoglutarate + L-aspartate in the system. aspartate transaminase (EC 2.6.1.1), encoded by KQC42154.1 or KQC42727.1. Included by getModelFromHomology
- 2-oxoglutarate + ammonium + H+ + NADPH → H2O + L-glutamate + NADP(+) in the system. glutamate dehydrogenase (NADP) (EC 1.4.1.4), encoded by KQC40809.1 or KQC45699.1. Included by getModelFromHomology
- H2O + L-glutamate + NAD → 2-oxoglutarate + ammonium + H+ + NADH in the system. glutamate dehydrogenase (NAD) (EC 1.4.1.2), encoded by KQC45159.1. Included by getModelFromHomology
- 2-oxoglutarate + L-alanine ⇌ L-glutamate + pyruvate in the system. L-alanine transaminase (EC 2.6.1.2), encoded by KQC42211.1 or KQC44857.1. Included by getModelFromHomology
- ammonium + ATP + L-glutamate → ADP + H+ + L-glutamine + phosphate in the system. glutamine synthetase (EC 6.3.1.2), encoded by KQC40652.1. Included by getModelFromHomology
- acetyl-CoA + L-glutamate → CoA + H+ + N-acetyl-L-glutamate in the system. N-acteylglutamate synthase (EC 2.3.1.1, 2.3.1.35), encoded by KQC41820.1 or KQC43034.1. Included by getModelFromHomology
- L-glutamate + N(2)-acetyl-L-ornithine → N-acetyl-L-glutamate + ornithine in the system. ornithine transacetylase (EC 2.3.1.1, 2.3.1.35), encoded by KQC41820.1. Included by getModelFromHomology
- carbamoyl phosphate + ornithine → H+ + L-citrulline + phosphate in the system. ornithine carbamoyltransferase (EC 2.1.3.3), encoded by KQC43049.1. Included by getModelFromHomology
- ATP + L-aspartate + L-citrulline ⇌ (N(omega)-L-arginino)succinic acid + AMP + diphosphate + H+ in the system. argininosuccinate synthase (EC 6.3.4.5), encoded by KQC41190.1. Included by getModelFromHomology
- (N(omega)-L-arginino)succinic acid ⇌ fumarate + L-arginine in the system. argininosuccinate lyase (EC 4.3.2.1), encoded by KQC43555.1. Included by getModelFromHomology
- H2O + L-arginine → ornithine + urea in the system. arginase (EC 3.5.3.1), encoded by KQC40521.1 or KQC45837.1. Included by getModelFromHomology
- ATP + bicarbonate + urea → ADP + H+ + phosphate + urea-1-carboxylic acid in the system. urea carboxylase (EC 3.5.1.54, 6.3.4.6), encoded by KQC43932.1 or KQC45608.1 or KQC45617.1. Included by getModelFromHomology
- 3 H+ + H2O + urea-1-carboxylic acid → 2 ammonium + 2 CO2 in the system. allophanate hydrolase (EC 3.5.1.54, 6.3.4.6), encoded by KQC43932.1 or KQC45608.1 or KQC45617.1. Included by getModelFromHomology
- 3-(4-hydroxyphenyl)pyruvate + L-glutamate → 2-oxoglutarate + L-tyrosine in the system. tyrosine transaminase (EC 2.6.1.1), encoded by KQC42154.1 or KQC42727.1. Included by getModelFromHomology
- 2-oxoglutarate + erythro-4-hydroxy-L-glutamic acid → 4-hydroxy-2-oxoglutarate + L-glutamate in the system. L-erythro-4-hydroxyglutamate:2-oxoglutarate aminotransferase (EC 2.6.1.1), encoded by KQC42154.1 or KQC42727.1. Included by getModelFromHomology

Genes: KQC44383.1, KQC41265.1, KQC43932.1, KQC45608.1, KQC45617.1, KQC40521.1, KQC45837.1, KQC43555.1, KQC41190.1, KQC42154.1, KQC42727.1, KQC45159.1, KQC40809.1, KQC45699.1, KQC40652.1, KQC42211.1, KQC44857.1, KQC41820.1, KQC43034.1, KQC43049.1